Biosynthesis of cofactors - Streptomyces spectabilis (part 1 of 2)
KEGG pathway sspb01240
Organism: Streptomyces spectabilis (Prokaryotes > Bacteria > Actinomycetota > Streptomyces)
Derived from the reference map by orthology, which does not show that the pathway is active here.
Class: Pathway map

## Cobalamin biosynthesis, cobyrinate a,c-diamide => cobalamin (module M00122, complete in this genome)
1) Cob(II)yrinate a,c diamide => Adenosyl cobyrinate a,c diamide. 2 ATP + 2 Cob(II)yrinate a,c diamide + [Reduced NADPH---hemoprotein reductase] <=> 2 Triphosphate + 2 Adenosyl cobyrinate a,c diamide + [Oxidized NADPH---hemoprotein reductase] (R12184, EC 2.5.1.17). Catalysed by cob(I)alamin adenosyltransferase: CP982_28540; cob(I)alamin adenosyltransferase: cobO (CP982_10960).
2) Adenosyl cobyrinate a,c diamide => Adenosyl cobyrinate hexaamide. Adenosyl cobyrinate a,c diamide + 4 L-Glutamine + 4 ATP + 4 H2O <=> Adenosyl cobyrinate hexaamide + 4 L-Glutamate + 4 Orthophosphate + 4 ADP (R05225, EC 6.3.5.10). Catalysed by adenosylcobyric acid synthase: CP982_10950.
3) Adenosyl cobyrinate hexaamide => Adenosyl cobinamide. ATP + Adenosyl cobyrinate hexaamide + (R)-1-Aminopropan-2-ol <=> ADP + Orthophosphate + Adenosyl cobinamide (R07302, EC 6.3.1.10). Catalysed by adenosylcobinamide-phosphate synthase: CP982_10945.
4) Adenosyl cobinamide => Adenosyl cobinamide phosphate. Adenosyl cobinamide + ATP <=> Adenosyl cobinamide phosphate + ADP (R05221, EC 2.7.1.156). Catalysed by adenosylcobinamide kinase / adenosylcobinamide-phosphate guanylyltransferase: CP982_12690. Alternatively: Adenosyl cobinamide + GTP <=> Adenosyl cobinamide phosphate + GDP (R06558, EC 2.7.1.156). Catalysed by adenosylcobinamide kinase / adenosylcobinamide-phosphate guanylyltransferase: CP982_12690.
- Alternative to steps 3-4: Adenosyl cobyrinate hexaamide => Adenosyl cobinamide phosphate. Adenosyl cobyrinate hexaamide + D-1-Aminopropan-2-ol O-phosphate + ATP <=> Adenosyl cobinamide phosphate + ADP + Orthophosphate (R06529, EC 6.3.1.10). Catalysed by adenosylcobinamide-phosphate synthase: CP982_10945.
5) Adenosyl cobinamide phosphate => Adenosine-GDP-cobinamide. Adenosyl cobinamide phosphate + GTP <=> Adenosine-GDP-cobinamide + Diphosphate (R05222, EC 2.7.7.62). Catalysed by adenosylcobinamide kinase / adenosylcobinamide-phosphate guanylyltransferase: CP982_12690.
6) New starting compound: Dimethylbenzimidazole => N1-(5-Phospho-alpha-D-ribosyl)-5,6-dimethylbenzimidazole. Nicotinate D-ribonucleotide + Dimethylbenzimidazole <=> Nicotinate + N1-(5-Phospho-alpha-D-ribosyl)-5,6-dimethylbenzimidazole + H+ (R04148, EC 2.4.2.21). Catalysed by nicotinate-nucleotide--dimethylbenzimidazole phosphoribosyltransferase: cobT (CP982_09105), cobT (CP982_12700).
7) N1-(5-Phospho-alpha-D-ribosyl)-5,6-dimethylbenzimidazole => alpha-Ribazole. N1-(5-Phospho-alpha-D-ribosyl)-5,6-dimethylbenzimidazole + H2O <=> alpha-Ribazole + Orthophosphate (R04594, EC 3.1.3.73). Catalysed by ribonuclease H / adenosylcobalamin/alpha-ribazole phosphatase: CP982_13480.
8) Adenosine-GDP-cobinamide + alpha-Ribazole => Cobamide coenzyme. Cobamide coenzyme + GMP <=> Adenosine-GDP-cobinamide + alpha-Ribazole (R05223, EC 2.7.8.26). Catalysed by adenosylcobinamide-GDP ribazoletransferase: CP982_12720.

## Heme biosynthesis, bacteria, glutamyl-tRNA => coproporphyrin III => heme (module M00926, complete in this genome)
1) L-Glutamyl-tRNA(Glu) => (S)-4-Amino-5-oxopentanoate. L-Glutamyl-tRNA(Glu) + NADPH + H+ <=> (S)-4-Amino-5-oxopentanoate + tRNA(Glu) + NADP+ (R04109, EC 1.2.1.70). Catalysed by glutamyl-tRNA reductase: CP982_24065.
2) (S)-4-Amino-5-oxopentanoate => 5-Aminolevulinate. 5-Aminolevulinate <=> (S)-4-Amino-5-oxopentanoate (R02272, EC 5.4.3.8). Catalysed by glutamate-1-semialdehyde 2,1-aminomutase: CP982_01555, hemL (CP982_24210).
3) 5-Aminolevulinate => Porphobilinogen. 2 5-Aminolevulinate <=> Porphobilinogen + 2 H2O (R00036, EC 4.2.1.24). Catalysed by porphobilinogen synthase: hemB (CP982_24080).
4) Porphobilinogen => Hydroxymethylbilane. 4 Porphobilinogen + H2O <=> Hydroxymethylbilane + 4 Ammonia (R00084, EC 2.5.1.61). Catalysed by hydroxymethylbilane synthase: CP982_24070, hemC (CP982_39450).
5) Hydroxymethylbilane => Uroporphyrinogen III. Hydroxymethylbilane <=> Uroporphyrinogen III + H2O (R03165, EC 4.2.1.75). Catalysed by uroporphyrinogen-III synthase: CP982_17515; uroporphyrinogen III methyltransferase / synthase: CP982_24075.
6) Uroporphyrinogen III => Coproporphyrinogen III. Uroporphyrinogen III <=> Coproporphyrinogen III + 4 CO2 (R03197, EC 4.1.1.37). Catalysed by uroporphyrinogen decarboxylase: hemE (CP982_31710).
7) Coproporphyrinogen III => Coproporphyrin III. Coproporphyrinogen III + 3 Oxygen <=> Coproporphyrin III + 3 Hydrogen peroxide (R04178, EC 1.3.3.15). Catalysed by protoporphyrinogen/coproporphyrinogen III oxidase: hemG (CP982_31760).
8) Coproporphyrin III => Fe-coproporphyrin III. Fe-coproporphyrin III + 2 H+ <=> Coproporphyrin III + Fe2+ (R11329, EC 4.99.1.9). Catalysed by protoporphyrin/coproporphyrin ferrochelatase: CP982_30995.
9) Fe-coproporphyrin III => Heme. Fe-coproporphyrin III + 2 Hydrogen peroxide <=> Heme + 2 CO2 + 4 H2O (R11522, EC 1.3.98.5). Catalysed by hydrogen peroxide-dependent heme synthase: CP982_31765.

## Siroheme biosynthesis, glutamyl-tRNA => siroheme (module M00846, complete in this genome)
1) L-Glutamyl-tRNA(Glu) => (S)-4-Amino-5-oxopentanoate. Reaction R04109 (CP982_24065), as in step 1 of module M00926.
2) (S)-4-Amino-5-oxopentanoate => 5-Aminolevulinate. Reaction R02272 (CP982_01555, hemL), as in step 2 of module M00926.
3) 5-Aminolevulinate => Porphobilinogen. Reaction R00036 (hemB), as in step 3 of module M00926.
4) Porphobilinogen => Hydroxymethylbilane. Reaction R00084 (CP982_24070, hemC), as in step 4 of module M00926.
5) Hydroxymethylbilane => Uroporphyrinogen III. Reaction R03165 (CP982_17515, CP982_24075), as in step 5 of module M00926.
6) Uroporphyrinogen III => Precorrin 2. 2 S-Adenosyl-L-methionine + Uroporphyrinogen III <=> 2 S-Adenosyl-L-homocysteine + Precorrin 2 (R03194, EC 2.1.1.107). Catalysed by uroporphyrin-III C-methyltransferase / precorrin-2 dehydrogenase / sirohydrochlorin ferrochelatase: cobA (CP982_09100); uroporphyrinogen III methyltransferase / synthase: CP982_24075.
7) Precorrin 2 => Sirohydrochlorin. Precorrin 2 + NAD+ <=> Sirohydrochlorin + NADH + H+ (R03947, EC 1.3.1.76). Catalysed by uroporphyrin-III C-methyltransferase / precorrin-2 dehydrogenase / sirohydrochlorin ferrochelatase: cobA.
8) Sirohydrochlorin => Siroheme. Siroheme + 2 H+ <=> Fe2+ + Sirohydrochlorin (R02864, EC 4.99.1.4). Catalysed by uroporphyrin-III C-methyltransferase / precorrin-2 dehydrogenase / sirohydrochlorin ferrochelatase: cobA.

## Tetrahydrofolate biosynthesis, GTP => THF (module M00126, complete in this genome)
1) GTP => Formamidopyrimidine nucleoside triphosphate. GTP + H2O <=> Formamidopyrimidine nucleoside triphosphate (R00428, EC 3.5.4.16). Catalysed by GTP cyclohydrolase IA: folE (CP982_23620).
2) Formamidopyrimidine nucleoside triphosphate => 2,5-Diaminopyrimidine nucleoside triphosphate. Formamidopyrimidine nucleoside triphosphate + H2O <=> 2,5-Diaminopyrimidine nucleoside triphosphate + Formate (R05046, EC 3.5.4.16). Catalysed by GTP cyclohydrolase IA: folE.
3) 2,5-Diaminopyrimidine nucleoside triphosphate <=> 2,5-Diamino-6-(5'-triphosphoryl-3',4'-trihydroxy-2'-oxopentyl)-amino-4-oxopyrimidine (R05048, EC 3.5.4.16). Catalysed by GTP cyclohydrolase IA: folE.
4) 2,5-Diamino-6-(5'-triphosphoryl-3',4'-trihydroxy-2'-oxopentyl)-amino-4-oxopyrimidine => 7,8-Dihydroneopterin 3'-triphosphate. 7,8-Dihydroneopterin 3'-triphosphate + H2O <=> 2,5-Diamino-6-(5'-triphosphoryl-3',4'-trihydroxy-2'-oxopentyl)-amino-4-oxopyrimidine (R04639, EC 3.5.4.16). Catalysed by GTP cyclohydrolase IA: folE.
5) 7,8-Dihydroneopterin 3'-triphosphate => Dihydroneopterin phosphate. Reaction R04638. No gene is listed for this step.
6) Dihydroneopterin phosphate => 7,8-Dihydroneopterin. Reaction R04621. No gene is listed for this step.
- Alternative to steps 5-6: 7,8-Dihydroneopterin 3'-triphosphate => 7,8-Dihydroneopterin. 7,8-Dihydroneopterin 3'-triphosphate + 3 H2O <=> 7,8-Dihydroneopterin + 3 Orthophosphate (R04620, EC 3.1.3.1). Catalysed by alkaline phosphatase D: CP982_04975, CP982_06820, CP982_12140, CP982_13320.
7) 7,8-Dihydroneopterin => 6-(Hydroxymethyl)-7,8-dihydropterin. 7,8-Dihydroneopterin <=> Glycolaldehyde + 6-(Hydroxymethyl)-7,8-dihydropterin (R03504, EC 4.1.2.25). Catalysed by 7,8-dihydroneopterin aldolase/epimerase/oxygenase: folB (CP982_23635).
8) 6-(Hydroxymethyl)-7,8-dihydropterin => 6-Hydroxymethyl-7,8-dihydropterin diphosphate. ATP + 6-(Hydroxymethyl)-7,8-dihydropterin <=> AMP + 6-Hydroxymethyl-7,8-dihydropterin diphosphate (R03503, EC 2.7.6.3). Catalysed by 2-amino-4-hydroxy-6-hydroxymethyldihydropteridine diphosphokinase: folK (CP982_23630).
9) From the product of step 7: 6-(Hydroxymethyl)-7,8-dihydropterin => Dihydropteroate. 6-(Hydroxymethyl)-7,8-dihydropterin + 4-Aminobenzoate <=> Dihydropteroate + H2O (R03066, EC 2.5.1.15). Catalysed by dihydropteroate synthase: folP (CP982_23650), folP (CP982_27275).
10) From the product of step 8: 6-Hydroxymethyl-7,8-dihydropterin diphosphate => Dihydropteroate. 6-Hydroxymethyl-7,8-dihydropterin diphosphate + 4-Aminobenzoate <=> Diphosphate + Dihydropteroate (R03067, EC 2.5.1.15). Catalysed by dihydropteroate synthase: folP.
11) Dihydropteroate => Dihydrofolate. ATP + Dihydropteroate + L-Glutamate <=> ADP + Orthophosphate + Dihydrofolate (R02237, EC 6.3.2.12, 6.3.2.17). Catalysed by dihydrofolate synthase / folylpolyglutamate synthase: CP982_15770.
12) Dihydrofolate <=> Tetrahydrofolate. Tetrahydrofolate + NAD+ <=> Dihydrofolate + NADH + H+ (R00936, EC 1.5.1.3). Catalysed by dihydrofolate reductase: CP982_05270. Alternatively: Tetrahydrofolate + NADP+ <=> Dihydrofolate + NADPH + H+ (R00939, EC 1.5.1.3). Catalysed by dihydrofolate reductase: CP982_05270.

## NAD biosynthesis, aspartate => quinolinate => NAD (module M00115, complete in this genome)
1) L-Aspartate => Iminoaspartate. L-Aspartate + Oxygen <=> Iminoaspartate + Hydrogen peroxide (R00481, EC 1.4.3.16). Catalysed by L-aspartate oxidase: CP982_23745.
2) Iminoaspartate => Quinolinate. Quinolinate + 2 H2O + Orthophosphate <=> Iminoaspartate + Glycerone phosphate (R04292, EC 2.5.1.72). Catalysed by quinolinate synthase: nadA (CP982_12645).
3) Quinolinate => Nicotinate D-ribonucleotide. Nicotinate D-ribonucleotide + Diphosphate + CO2 <=> Quinolinate + 5-Phospho-alpha-D-ribose 1-diphosphate (R03348, EC 2.4.2.19). Catalysed by nicotinate-nucleotide pyrophosphorylase (carboxylating): CP982_23750.
4) Nicotinate D-ribonucleotide => Deamino-NAD+. ATP + Nicotinate D-ribonucleotide <=> Diphosphate + Deamino-NAD+ (R03005, EC 2.7.7.18). Catalysed by nicotinate-nucleotide adenylyltransferase: CP982_15585.
5) Deamino-NAD+ => NAD+. ATP + Deamino-NAD+ + Ammonia <=> AMP + Diphosphate + NAD+ (R00189, EC 6.3.1.5). Catalysed by NAD+ synthase: CP982_03460. Alternatively: ATP + Deamino-NAD+ + L-Glutamine + H2O <=> AMP + Diphosphate + NAD+ + L-Glutamate (R00257, EC 6.3.5.1). Catalysed by NAD+ synthase (glutamine-hydrolysing): CP982_13150.

## Menaquinone biosynthesis, futalosine pathway (module M00930, complete in this genome)
1) Chorismate => 3-[(1-Carboxyvinyl)oxy]benzoate. Chorismate <=> 3-[(1-Carboxyvinyl)oxy]benzoate + H2O (R10666, EC 4.2.1.151). Catalysed by chorismate dehydratase: CP982_24535.
2) 3-[(1-Carboxyvinyl)oxy]benzoate => 6-Amino-6-deoxyfutalosine. S-Adenosyl-L-methionine + 3-[(1-Carboxyvinyl)oxy]benzoate + H2O <=> 6-Amino-6-deoxyfutalosine + L-Methionine + HCO3- (R10667, EC 2.5.1.120). Catalysed by aminodeoxyfutalosine synthase: mqnE (CP982_24300).
3) 6-Amino-6-deoxyfutalosine => Futalosine. 6-Amino-6-deoxyfutalosine + H2O <=> Futalosine + Ammonia (R10695, EC 3.5.4.40). Catalysed by aminodeoxyfutalosine deaminase: CP982_30100.
4) Futalosine => Dehypoxanthine futalosine. Futalosine + H2O <=> Dehypoxanthine futalosine + Hypoxanthine (R08587, EC 3.2.2.26). Catalysed by futalosine hydrolase: CP982_19680.
5) Dehypoxanthine futalosine => Cyclic dehypoxanthine futalosine. Dehypoxanthine futalosine + S-Adenosyl-L-methionine <=> Cyclic dehypoxanthine futalosine + 5'-Deoxyadenosine + L-Methionine (R08588, EC 1.21.98.1). Catalysed by cyclic dehypoxanthinyl futalosine synthase: mqnC (CP982_24690).
6) Cyclic dehypoxanthine futalosine => 1,4-Dihydroxy-6-naphthoate. Cyclic dehypoxanthine futalosine <=> 1,4-Dihydroxy-6-naphthoate + Glycerone (R08589, EC 4.1.99.29). Catalysed by 5,8-dihydroxy-2-naphthoate synthase: CP982_19685.

## Pyrimidine ribonucleotide biosynthesis, UMP => UDP/UTP,CDP/CTP (module M00052, complete in this genome)
1) UMP <=> UDP. ATP + UMP <=> ADP + UDP (R00158, EC 2.7.4.22). Catalysed by uridylate kinase: CP982_29990.
2) UDP <=> UTP. ATP + UDP <=> ADP + UTP (R00156, EC 2.7.4.6). Catalysed by nucleoside-diphosphate kinase: CP982_15760.
3) UTP => CTP. ATP + UTP + Ammonia <=> ADP + Orthophosphate + CTP (R00571, EC 6.3.4.2). Catalysed by CTP synthase: CP982_10485. Alternatively: ATP + UTP + L-Glutamine + H2O <=> ADP + Orthophosphate + CTP + L-Glutamate (R00573, EC 6.3.4.2). Catalysed by CTP synthase: CP982_10485.
4) CTP <=> CDP. ATP + CDP <=> ADP + CTP (R00570, EC 2.7.4.6). Catalysed by nucleoside-diphosphate kinase: CP982_15760.

## Pantothenate biosynthesis, valine/L-aspartate => pantothenate (module M00119, complete in this genome)
1) L-Valine <=> 3-Methyl-2-oxobutanoic acid. L-Valine + 2-Oxoglutarate <=> 3-Methyl-2-oxobutanoic acid + L-Glutamate (R01214, EC 2.6.1.42). Catalysed by branched-chain amino acid aminotransferase: CP982_09035, CP982_29500, CP982_34805.
2) 3-Methyl-2-oxobutanoic acid => 2-Dehydropantoate. 5,10-Methylenetetrahydrofolate + 3-Methyl-2-oxobutanoic acid + H2O <=> Tetrahydrofolate + 2-Dehydropantoate (R01226, EC 2.1.2.11). Catalysed by 3-methyl-2-oxobutanoate hydroxymethyltransferase: panB (CP982_13175).
3) 2-Dehydropantoate => (R)-Pantoate. (R)-Pantoate + NADP+ <=> 2-Dehydropantoate + NADPH + H+ (R02472, EC 1.1.1.169). Catalysed by 2-dehydropantoate 2-reductase: CP982_01900, CP982_39705.
4) New starting compound: L-Aspartate => beta-Alanine. L-Aspartate <=> beta-Alanine + CO2 (R00489, EC 4.1.1.11). Catalysed by aspartate 1-decarboxylase: CP982_35185.
5) (R)-Pantoate + beta-Alanine => Pantothenate. ATP + (R)-Pantoate + beta-Alanine <=> AMP + Diphosphate + Pantothenate (R02473, EC 6.3.2.1). Catalysed by pantoate--beta-alanine ligase: CP982_23740.

## Coenzyme A biosynthesis, pantothenate => CoA (module M00120, complete in this genome)
1) Pantothenate => D-4'-Phosphopantothenate. ATP + Pantothenate <=> ADP + D-4'-Phosphopantothenate (R03018, EC 2.7.1.33). Catalysed by type I pantothenate kinase: CP982_25400; type III pantothenate kinase: CP982_23755.
2) D-4'-Phosphopantothenate => (R)-4'-Phosphopantothenoyl-L-cysteine. CTP + D-4'-Phosphopantothenate + L-Cysteine <=> CMP + Diphosphate + (R)-4'-Phosphopantothenoyl-L-cysteine (R04231, EC 6.3.2.5). Catalysed by phosphopantothenoylcysteine decarboxylase / phosphopantothenate---cysteine ligase: coaBC (CP982_08710).
3) (R)-4'-Phosphopantothenoyl-L-cysteine => Pantetheine 4'-phosphate. (R)-4'-Phosphopantothenoyl-L-cysteine <=> Pantetheine 4'-phosphate + CO2 (R03269, EC 4.1.1.36). Catalysed by phosphopantothenoylcysteine decarboxylase / phosphopantothenate---cysteine ligase: coaBC.
4) Pantetheine 4'-phosphate => Dephospho-CoA. ATP + Pantetheine 4'-phosphate <=> Diphosphate + Dephospho-CoA (R03035, EC 2.7.7.3). Catalysed by pantetheine-phosphate adenylyltransferase: CP982_29765.
5) Dephospho-CoA => CoA. ATP + Dephospho-CoA <=> ADP + CoA (R00130, EC 2.7.1.24). Catalysed by dephospho-CoA kinase: CP982_11710.

## Biotin biosynthesis, pimeloyl-ACP/CoA => biotin (module M00123, complete in this genome)
1) Pimeloyl-[acyl-carrier protein] => 8-Amino-7-oxononanoate. Pimeloyl-[acyl-carrier protein] + L-Alanine <=> 8-Amino-7-oxononanoate + Acyl-carrier protein + CO2 (R10124, EC 2.3.1.47). Catalysed by 8-amino-7-oxononanoate synthase: CP982_06610.
2) New starting compound: Pimeloyl-CoA => 8-Amino-7-oxononanoate. Pimeloyl-CoA + L-Alanine <=> 8-Amino-7-oxononanoate + CoA + CO2 (R03210, EC 2.3.1.47). Catalysed by 8-amino-7-oxononanoate synthase: CP982_06610.
3) 8-Amino-7-oxononanoate => 7,8-Diaminononanoate. S-Adenosyl-L-methionine + 8-Amino-7-oxononanoate <=> S-Adenosyl-4-methylthio-2-oxobutanoate + 7,8-Diaminononanoate (R03231, EC 2.6.1.62). Catalysed by adenosylmethionine---8-amino-7-oxononanoate aminotransferase: CP982_06620.
4) 7,8-Diaminononanoate => Dethiobiotin. ATP + 7,8-Diaminononanoate + CO2 <=> ADP + Orthophosphate + Dethiobiotin (R03182, EC 6.3.3.3). Catalysed by dethiobiotin synthetase: bioD (CP982_06625).
5) Dethiobiotin => Biotin. Dethiobiotin + Sulfur donor + 2 S-Adenosyl-L-methionine + 2 e- + 2 H+ <=> Biotin + 2 L-Methionine + 2 5'-Deoxyadenosine (R01078, EC 2.8.1.6). Catalysed by biotin synthase: bioB (CP982_06615).

## Adenine ribonucleotide biosynthesis, IMP => ADP,ATP (module M00049, complete in this genome)
1) IMP => N6-(1,2-Dicarboxyethyl)-AMP. GTP + IMP + L-Aspartate <=> GDP + Orthophosphate + N6-(1,2-Dicarboxyethyl)-AMP (R01135, EC 6.3.4.4). Catalysed by adenylosuccinate synthase: CP982_22870.
2) N6-(1,2-Dicarboxyethyl)-AMP => AMP. N6-(1,2-Dicarboxyethyl)-AMP <=> Fumarate + AMP (R01083, EC 4.3.2.2). Catalysed by adenylosuccinate lyase: CP982_06700.
3) AMP => ADP. ATP + AMP <=> 2 ADP (R00127, EC 2.7.4.3). Catalysed by adenylate kinase: CP982_00765, CP982_25325.
4) ADP => ATP. ATP + NDP <=> ADP + Nucleoside triphosphate (R00331, EC 2.7.4.6). Catalysed by nucleoside-diphosphate kinase: CP982_15760.

## Lipoic acid biosynthesis, plants and bacteria, octanoyl-ACP => dihydrolipoyl-E2/H (module M00881, complete in this genome)
1) Octanoyl-[acp] => [Lipoyl-carrier protein E2]-N6-octanoyl-L-lysine. Octanoyl-[acp] + Lipoyl-carrier protein E2 <=> [Lipoyl-carrier protein E2]-N6-octanoyl-L-lysine + Acyl-carrier protein (R12427, EC 2.3.1.181). Catalysed by lipoyl(octanoyl) transferase: lipB (CP982_12790).
2) [Lipoyl-carrier protein E2]-N6-octanoyl-L-lysine => Enzyme N6-(dihydrolipoyl)lysine. [Lipoyl-carrier protein E2]-N6-octanoyl-L-lysine + [Fe-S] cluster scaffold protein carrying a [4Fe-4S]2+ cluster + 2 S-Adenosyl-L-methionine + 2 Reduced [2Fe-2S] ferredoxin + 8 H+ <=> Enzyme N6-(dihydrolipoyl)lysine + [Fe-S] cluster scaffold protein + 2 Hydrogen sulfide + 4 Fe2+ + 2 L-Methionine + 2 5'-Deoxyadenosine + 2 Oxidized [2Fe-2S] ferredoxin (R12423, EC 2.8.1.8). Catalysed by lipoyl synthase: lipA (CP982_12795).
3) From the substrate of step 1: Octanoyl-[acp] => [Glycine cleavage system H]-N6-octanoyl-L-lysine. Octanoyl-[acp] + Glycine cleavage system H <=> [Glycine cleavage system H]-N6-octanoyl-L-lysine + Acyl-carrier protein (R12428, EC 2.3.1.181). Catalysed by lipoyl(octanoyl) transferase: lipB.
4) [Glycine cleavage system H]-N6-octanoyl-L-lysine => Dihydrolipoylprotein. [Glycine cleavage system H]-N6-octanoyl-L-lysine + [Fe-S] cluster scaffold protein carrying a [4Fe-4S]2+ cluster + 2 S-Adenosyl-L-methionine + 2 Reduced [2Fe-2S] ferredoxin + 8 H+ <=> Dihydrolipoylprotein + [Fe-S] cluster scaffold protein + 2 Hydrogen sulfide + 4 Fe2+ + 2 L-Methionine + 2 5'-Deoxyadenosine + 2 Oxidized [2Fe-2S] ferredoxin (R12424, EC 2.8.1.8). Catalysed by lipoyl synthase: lipA.

## Cobalamin biosynthesis, aerobic, uroporphyrinogen III => precorrin 2 => cobyrinate a,c-diamide (module M00925, partly present)
1) Uroporphyrinogen III => Precorrin 2. Reaction R03194 (cobA, CP982_24075), as in step 6 of module M00846.
2) Precorrin 2 => Precorrin 3A. S-Adenosyl-L-methionine + Precorrin 2 <=> S-Adenosyl-L-homocysteine + Precorrin 3A + H+ (R03948, EC 2.1.1.130). Catalysed by precorrin-2 C20-methyltransferase / precorrin-3B C17-methyltransferase: CP982_23075.
3) Precorrin 3A => Precorrin 3B. Precorrin 3A + Oxygen + NADH + H+ <=> Precorrin 3B + NAD+ + H2O (R05217, EC 1.14.13.83). Catalysed by precorrin-3B synthase: cobG (CP982_23085).
4) Precorrin 3B => Precorrin 4. S-Adenosyl-L-methionine + Precorrin 3B <=> S-Adenosyl-L-homocysteine + Precorrin 4 (R05180, EC 2.1.1.131). Catalysed by precorrin-2 C20-methyltransferase / precorrin-3B C17-methyltransferase: CP982_23075.
5) Precorrin 4 => Precorrin 5. S-Adenosyl-L-methionine + Precorrin 4 <=> S-Adenosyl-L-homocysteine + Precorrin 5 (R05181, EC 2.1.1.133). Catalysed by precorrin-4/cobalt-precorrin-4 C11-methyltransferase: cobM (CP982_23060).
6) Precorrin 5 => Precorrin 6X. Precorrin 6X + Acetate + S-Adenosyl-L-homocysteine <=> Precorrin 5 + S-Adenosyl-L-methionine + H2O (R05219, EC 2.1.1.152). Catalysed by precorrin-6A synthase: cobF (CP982_34740).
7) Precorrin 6X => Precorrin 6Y. Precorrin 6Y + NADP+ <=> Precorrin 6X + NADPH + H+ (R05150, EC 1.3.1.54). Catalysed by precorrin-6A/cobalt-precorrin-6A reductase: CP982_23070.
8) Precorrin 6Y => Precorrin 8X. 2 S-Adenosyl-L-methionine + Precorrin 6Y <=> 2 S-Adenosyl-L-homocysteine + Precorrin 8X + CO2 (R05149, EC 2.1.1.132). Catalysed by precorrin-6B C5,15-methyltransferase / cobalt-precorrin-6B C5,C15-methyltransferase: cbiE (CP982_09110), cbiE (CP982_23055).
9) Precorrin 8X <=> Hydrogenobyrinate (R05177, EC 5.4.99.61). Catalysed by precorrin-8X/cobalt-precorrin-8 methylmutase: CP982_23080.
10) Hydrogenobyrinate => Hydrogenobyrinate a,c diamide. Hydrogenobyrinate + 2 L-Glutamine + 2 ATP + 2 H2O <=> Hydrogenobyrinate a,c diamide + 2 Orthophosphate + 2 L-Glutamate + 2 ADP (R05224, EC 6.3.5.9). Catalysed by cobyrinic acid a,c-diamide synthase: CP982_10965.
11) Hydrogenobyrinate a,c diamide => Cob(II)yrinate a,c diamide. Hydrogenobyrinate a,c diamide + Cobalt ion + ATP + H2O <=> Cob(II)yrinate a,c diamide + Orthophosphate + ADP + H+ (R05227, EC 6.6.1.2). Catalysed by cobaltochelatase CobN: cobN (CP982_23090).

## Heme biosynthesis, plants and bacteria, glutamate => heme (module M00121, partly present)
1) L-Glutamate => L-Glutamyl-tRNA(Glu). tRNA(Glu) + L-Glutamate + ATP <=> L-Glutamyl-tRNA(Glu) + Diphosphate + AMP (R05578, EC 6.1.1.17). Catalysed by glutamyl-tRNA synthetase: CP982_29635.
2) L-Glutamyl-tRNA(Glu) => (S)-4-Amino-5-oxopentanoate. Reaction R04109 (CP982_24065), as in step 1 of module M00926.
3) (S)-4-Amino-5-oxopentanoate => 5-Aminolevulinate. Reaction R02272 (CP982_01555, hemL), as in step 2 of module M00926.
4) 5-Aminolevulinate => Porphobilinogen. Reaction R00036 (hemB), as in step 3 of module M00926.
5) Porphobilinogen => Hydroxymethylbilane. Reaction R00084 (CP982_24070, hemC), as in step 4 of module M00926.
6) Hydroxymethylbilane => Uroporphyrinogen III. Reaction R03165 (CP982_17515, CP982_24075), as in step 5 of module M00926.
7) Uroporphyrinogen III => Coproporphyrinogen III. Reaction R03197 (hemE), as in step 6 of module M00926.
8) Coproporphyrinogen III => Protoporphyrinogen IX. Reaction R03220 or R06895. No gene is listed for this step.
9) Protoporphyrinogen IX => Protoporphyrin. Protoporphyrinogen IX + 3 Oxygen <=> Protoporphyrin + 3 Hydrogen peroxide (R03222, EC 1.3.3.4). Catalysed by protoporphyrinogen/coproporphyrinogen III oxidase: hemG. Alternatively: Protoporphyrinogen IX + 3 Quinone <=> Protoporphyrin + 3 Hydroquinone (R09489, EC 1.3.5.3). Catalysed by menaquinone-dependent protoporphyrinogen oxidase: CP982_40230.
10) Protoporphyrin => Heme. Protoporphyrin + Fe2+ <=> Heme + 2 H+ (R00310, EC 4.98.1.1). Catalysed by protoporphyrin/coproporphyrin ferrochelatase: CP982_30995.

## Riboflavin biosynthesis, plants and bacteria, GTP => riboflavin/FMN/FAD (module M00125, partly present)
1) GTP => 2,5-Diamino-6-(5-phospho-D-ribosylamino)pyrimidin-4(3H)-one. GTP + 4 H2O <=> Formate + 2,5-Diamino-6-(5-phospho-D-ribosylamino)pyrimidin-4(3H)-one + 2 Orthophosphate (R00425, EC 3.5.4.25). Catalysed by 3,4-dihydroxy 2-butanone 4-phosphate synthase / GTP cyclohydrolase II: CP982_08545.
